Choline/ethanolaminephosphotransferase 1 (gene CEPT1, UniProt Q9Y6K0, HMDBP03349, locus 1p13.3); also called hCEPT1 (part 14 of 18)

Organism: Homo sapiens

Associated metabolites:
PC(20:4(6E,8Z,11Z,14Z)+=O(5)/22:4(7Z,10Z,13Z,16Z)); PC(20:4(6E,8Z,11Z,14Z)+=O(5)/22:5(4Z,7Z,10Z,13Z,16Z)); PC(20:4(6E,8Z,11Z,14Z)+=O(5)/22:5(7Z,10Z,13Z,16Z,19Z)); PC(20:4(6E,8Z,11Z,14Z)+=O(5)/22:6(4Z,7Z,10Z,13Z,16Z,19Z)); PC(20:4(6E,8Z,11Z,14Z)+=O(5)/24:0); PC(20:4(6E,8Z,11Z,14Z)+=O(5)/24:1(15Z)); PC(20:4(6E,8Z,11Z,14Z)+=O(5)/2:0); PC(20:4(6E,8Z,11Z,14Z)+=O(5)/DiMe(11,3)); PC(20:4(6E,8Z,11Z,14Z)+=O(5)/DiMe(11,5)); PC(20:4(6E,8Z,11Z,14Z)+=O(5)/DiMe(13,5)); PC(20:4(6E,8Z,11Z,14Z)+=O(5)/DiMe(9,3)); PC(20:4(6E,8Z,11Z,14Z)+=O(5)/DiMe(9,5)); PC(20:4(6E,8Z,11Z,14Z)+=O(5)/P-16:0); PC(20:4(6E,8Z,11Z,14Z)+=O(5)/P-18:0); PC(20:4(6E,8Z,11Z,14Z)+=O(5)/P-18:1(11Z)); PC(20:4(6E,8Z,11Z,14Z)+=O(5)/P-18:1(9Z)); PC(20:4(6E,8Z,11Z,14Z)-OH(5S)/14:0); PC(20:4(6E,8Z,11Z,14Z)-OH(5S)/14:1(9Z)); PC(20:4(6E,8Z,11Z,14Z)-OH(5S)/15:0); PC(20:4(6E,8Z,11Z,14Z)-OH(5S)/16:0); PC(20:4(6E,8Z,11Z,14Z)-OH(5S)/16:1(9Z)); PC(20:4(6E,8Z,11Z,14Z)-OH(5S)/17:0); PC(20:4(6E,8Z,11Z,14Z)-OH(5S)/18:0); PC(20:4(6E,8Z,11Z,14Z)-OH(5S)/18:1(11Z)); PC(20:4(6E,8Z,11Z,14Z)-OH(5S)/18:1(9Z)); PC(20:4(6E,8Z,11Z,14Z)-OH(5S)/18:2(9Z,12Z)); PC(20:4(6E,8Z,11Z,14Z)-OH(5S)/18:3(6Z,9Z,12Z)); PC(20:4(6E,8Z,11Z,14Z)-OH(5S)/18:3(9Z,12Z,15Z)); PC(20:4(6E,8Z,11Z,14Z)-OH(5S)/18:4(6Z,9Z,12Z,15Z)); PC(20:4(6E,8Z,11Z,14Z)-OH(5S)/20:0); PC(20:4(6E,8Z,11Z,14Z)-OH(5S)/20:1(11Z)); PC(20:4(6E,8Z,11Z,14Z)-OH(5S)/20:2(11Z,14Z)); PC(20:4(6E,8Z,11Z,14Z)-OH(5S)/20:3(5Z,8Z,11Z)); PC(20:4(6E,8Z,11Z,14Z)-OH(5S)/20:3(8Z,11Z,14Z)); PC(20:4(6E,8Z,11Z,14Z)-OH(5S)/20:4(5Z,8Z,11Z,14Z)); PC(20:4(6E,8Z,11Z,14Z)-OH(5S)/20:4(8Z,11Z,14Z,17Z)); PC(20:4(6E,8Z,11Z,14Z)-OH(5S)/20:5(5Z,8Z,11Z,14Z,17Z)); PC(20:4(6E,8Z,11Z,14Z)-OH(5S)/22:0); PC(20:4(6E,8Z,11Z,14Z)-OH(5S)/22:1(13Z)); PC(20:4(6E,8Z,11Z,14Z)-OH(5S)/22:2(13Z,16Z)); PC(20:4(6E,8Z,11Z,14Z)-OH(5S)/22:3(10Z,13Z,16Z)); PC(20:4(6E,8Z,11Z,14Z)-OH(5S)/22:4(7Z,10Z,13Z,16Z)); PC(20:4(6E,8Z,11Z,14Z)-OH(5S)/22:5(4Z,7Z,10Z,13Z,16Z)); PC(20:4(6E,8Z,11Z,14Z)-OH(5S)/22:5(7Z,10Z,13Z,16Z,19Z)); PC(20:4(6E,8Z,11Z,14Z)-OH(5S)/22:6(4Z,7Z,10Z,13Z,16Z,19Z)); PC(20:4(6E,8Z,11Z,14Z)-OH(5S)/24:0); PC(20:4(6E,8Z,11Z,14Z)-OH(5S)/24:1(15Z)); PC(20:4(6E,8Z,11Z,14Z)-OH(5S)/2:0); PC(20:4(6E,8Z,11Z,14Z)-OH(5S)/DiMe(11,3)); PC(20:4(6E,8Z,11Z,14Z)-OH(5S)/DiMe(11,5)); PC(20:4(6E,8Z,11Z,14Z)-OH(5S)/DiMe(13,5)); PC(20:4(6E,8Z,11Z,14Z)-OH(5S)/DiMe(9,3)); PC(20:4(6E,8Z,11Z,14Z)-OH(5S)/DiMe(9,5)); PC(20:4(6E,8Z,11Z,14Z)-OH(5S)/P-16:0); PC(20:4(6E,8Z,11Z,14Z)-OH(5S)/P-18:0); PC(20:4(6E,8Z,11Z,14Z)-OH(5S)/P-18:1(11Z)); PC(20:4(6E,8Z,11Z,14Z)-OH(5S)/P-18:1(9Z)); PC(20:4(6Z,8E,10E,14Z)-2OH(5S,12R)/14:0); PC(20:4(6Z,8E,10E,14Z)-2OH(5S,12R)/14:1(9Z)); PC(20:4(6Z,8E,10E,14Z)-2OH(5S,12R)/15:0); PC(20:4(6Z,8E,10E,14Z)-2OH(5S,12R)/16:0); PC(20:4(6Z,8E,10E,14Z)-2OH(5S,12R)/16:1(9Z)); PC(20:4(6Z,8E,10E,14Z)-2OH(5S,12R)/17:0); PC(20:4(6Z,8E,10E,14Z)-2OH(5S,12R)/18:0); PC(20:4(6Z,8E,10E,14Z)-2OH(5S,12R)/18:1(11Z)); PC(20:4(6Z,8E,10E,14Z)-2OH(5S,12R)/18:1(9Z)); PC(20:4(6Z,8E,10E,14Z)-2OH(5S,12R)/18:2(9Z,12Z)); PC(20:4(6Z,8E,10E,14Z)-2OH(5S,12R)/18:3(6Z,9Z,12Z)); PC(20:4(6Z,8E,10E,14Z)-2OH(5S,12R)/18:3(9Z,12Z,15Z)); PC(20:4(6Z,8E,10E,14Z)-2OH(5S,12R)/18:4(6Z,9Z,12Z,15Z)); PC(20:4(6Z,8E,10E,14Z)-2OH(5S,12R)/20:0); PC(20:4(6Z,8E,10E,14Z)-2OH(5S,12R)/20:1(11Z)); PC(20:4(6Z,8E,10E,14Z)-2OH(5S,12R)/20:2(11Z,14Z)); PC(20:4(6Z,8E,10E,14Z)-2OH(5S,12R)/20:3(5Z,8Z,11Z)); PC(20:4(6Z,8E,10E,14Z)-2OH(5S,12R)/20:3(8Z,11Z,14Z)); PC(20:4(6Z,8E,10E,14Z)-2OH(5S,12R)/20:4(5Z,8Z,11Z,14Z)); PC(20:4(6Z,8E,10E,14Z)-2OH(5S,12R)/20:4(8Z,11Z,14Z,17Z)); PC(20:4(6Z,8E,10E,14Z)-2OH(5S,12R)/20:5(5Z,8Z,11Z,14Z,17Z)); PC(20:4(6Z,8E,10E,14Z)-2OH(5S,12R)/22:0); PC(20:4(6Z,8E,10E,14Z)-2OH(5S,12R)/22:1(13Z)); PC(20:4(6Z,8E,10E,14Z)-2OH(5S,12R)/22:2(13Z,16Z)); PC(20:4(6Z,8E,10E,14Z)-2OH(5S,12R)/22:3(10Z,13Z,16Z)); PC(20:4(6Z,8E,10E,14Z)-2OH(5S,12R)/22:4(7Z,10Z,13Z,16Z)); PC(20:4(6Z,8E,10E,14Z)-2OH(5S,12R)/22:5(4Z,7Z,10Z,13Z,16Z)); PC(20:4(6Z,8E,10E,14Z)-2OH(5S,12R)/22:5(7Z,10Z,13Z,16Z,19Z)); PC(20:4(6Z,8E,10E,14Z)-2OH(5S,12R)/22:6(4Z,7Z,10Z,13Z,16Z,19Z)); PC(20:4(6Z,8E,10E,14Z)-2OH(5S,12R)/24:0); PC(20:4(6Z,8E,10E,14Z)-2OH(5S,12R)/24:1(15Z)); PC(20:4(6Z,8E,10E,14Z)-2OH(5S,12R)/2:0); PC(20:4(6Z,8E,10E,14Z)-2OH(5S,12R)/DiMe(11,3)); PC(20:4(6Z,8E,10E,14Z)-2OH(5S,12R)/DiMe(11,5)); PC(20:4(6Z,8E,10E,14Z)-2OH(5S,12R)/DiMe(13,5)); PC(20:4(6Z,8E,10E,14Z)-2OH(5S,12R)/DiMe(9,3)); PC(20:4(6Z,8E,10E,14Z)-2OH(5S,12R)/DiMe(9,5)); PC(20:4(6Z,8E,10E,14Z)-2OH(5S,12R)/P-16:0); PC(20:4(6Z,8E,10E,14Z)-2OH(5S,12R)/P-18:0); PC(20:4(6Z,8E,10E,14Z)-2OH(5S,12R)/P-18:1(11Z)); PC(20:4(6Z,8E,10E,14Z)-2OH(5S,12R)/P-18:1(9Z)); PC(20:4(7E,9E,11Z,13E)-3OH(5S,6R,15S)/14:0); PC(20:4(7E,9E,11Z,13E)-3OH(5S,6R,15S)/14:1(9Z)); PC(20:4(7E,9E,11Z,13E)-3OH(5S,6R,15S)/15:0); PC(20:4(7E,9E,11Z,13E)-3OH(5S,6R,15S)/16:0); PC(20:4(7E,9E,11Z,13E)-3OH(5S,6R,15S)/16:1(9Z)); PC(20:4(7E,9E,11Z,13E)-3OH(5S,6R,15S)/17:0); PC(20:4(7E,9E,11Z,13E)-3OH(5S,6R,15S)/18:0); PC(20:4(7E,9E,11Z,13E)-3OH(5S,6R,15S)/18:1(11Z)); PC(20:4(7E,9E,11Z,13E)-3OH(5S,6R,15S)/18:1(9Z)); PC(20:4(7E,9E,11Z,13E)-3OH(5S,6R,15S)/18:2(9Z,12Z)); PC(20:4(7E,9E,11Z,13E)-3OH(5S,6R,15S)/18:3(6Z,9Z,12Z)); PC(20:4(7E,9E,11Z,13E)-3OH(5S,6R,15S)/18:3(9Z,12Z,15Z)); PC(20:4(7E,9E,11Z,13E)-3OH(5S,6R,15S)/18:4(6Z,9Z,12Z,15Z)); PC(20:4(7E,9E,11Z,13E)-3OH(5S,6R,15S)/20:0); PC(20:4(7E,9E,11Z,13E)-3OH(5S,6R,15S)/20:1(11Z)); PC(20:4(7E,9E,11Z,13E)-3OH(5S,6R,15S)/20:2(11Z,14Z)); PC(20:4(7E,9E,11Z,13E)-3OH(5S,6R,15S)/20:3(5Z,8Z,11Z)); PC(20:4(7E,9E,11Z,13E)-3OH(5S,6R,15S)/20:3(8Z,11Z,14Z)); PC(20:4(7E,9E,11Z,13E)-3OH(5S,6R,15S)/20:4(5Z,8Z,11Z,14Z)); PC(20:4(7E,9E,11Z,13E)-3OH(5S,6R,15S)/20:4(8Z,11Z,14Z,17Z)); PC(20:4(7E,9E,11Z,13E)-3OH(5S,6R,15S)/20:5(5Z,8Z,11Z,14Z,17Z)); PC(20:4(7E,9E,11Z,13E)-3OH(5S,6R,15S)/22:0); PC(20:4(7E,9E,11Z,13E)-3OH(5S,6R,15S)/22:1(13Z)); PC(20:4(7E,9E,11Z,13E)-3OH(5S,6R,15S)/22:2(13Z,16Z)); PC(20:4(7E,9E,11Z,13E)-3OH(5S,6R,15S)/22:3(10Z,13Z,16Z)); PC(20:4(7E,9E,11Z,13E)-3OH(5S,6R,15S)/22:4(7Z,10Z,13Z,16Z)); PC(20:4(7E,9E,11Z,13E)-3OH(5S,6R,15S)/22:5(4Z,7Z,10Z,13Z,16Z)); PC(20:4(7E,9E,11Z,13E)-3OH(5S,6R,15S)/22:5(7Z,10Z,13Z,16Z,19Z)); PC(20:4(7E,9E,11Z,13E)-3OH(5S,6R,15S)/22:6(4Z,7Z,10Z,13Z,16Z,19Z)); PC(20:4(7E,9E,11Z,13E)-3OH(5S,6R,15S)/24:0); PC(20:4(7E,9E,11Z,13E)-3OH(5S,6R,15S)/24:1(15Z)); PC(20:4(7E,9E,11Z,13E)-3OH(5S,6R,15S)/2:0); PC(20:4(7E,9E,11Z,13E)-3OH(5S,6R,15S)/DiMe(11,3)); PC(20:4(7E,9E,11Z,13E)-3OH(5S,6R,15S)/DiMe(11,5)); PC(20:4(7E,9E,11Z,13E)-3OH(5S,6R,15S)/DiMe(13,5)); PC(20:4(7E,9E,11Z,13E)-3OH(5S,6R,15S)/DiMe(9,3)); PC(20:4(7E,9E,11Z,13E)-3OH(5S,6R,15S)/DiMe(9,5)); PC(20:4(7E,9E,11Z,13E)-3OH(5S,6R,15S)/P-16:0); PC(20:4(7E,9E,11Z,13E)-3OH(5S,6R,15S)/P-18:0); PC(20:4(7E,9E,11Z,13E)-3OH(5S,6R,15S)/P-18:1(11Z)); PC(20:4(7E,9E,11Z,13E)-3OH(5S,6R,15S)/P-18:1(9Z)); PC(20:4(8Z,11Z,14Z,17Z)-2OH(5S,6R)/14:0); PC(20:4(8Z,11Z,14Z,17Z)-2OH(5S,6R)/14:1(9Z)); PC(20:4(8Z,11Z,14Z,17Z)-2OH(5S,6R)/15:0); PC(20:4(8Z,11Z,14Z,17Z)-2OH(5S,6R)/16:0); PC(20:4(8Z,11Z,14Z,17Z)-2OH(5S,6R)/16:1(9Z)); PC(20:4(8Z,11Z,14Z,17Z)-2OH(5S,6R)/17:0); PC(20:4(8Z,11Z,14Z,17Z)-2OH(5S,6R)/18:0); PC(20:4(8Z,11Z,14Z,17Z)-2OH(5S,6R)/18:1(11Z)); PC(20:4(8Z,11Z,14Z,17Z)-2OH(5S,6R)/18:1(9Z)); PC(20:4(8Z,11Z,14Z,17Z)-2OH(5S,6R)/18:2(9Z,12Z)); PC(20:4(8Z,11Z,14Z,17Z)-2OH(5S,6R)/18:3(6Z,9Z,12Z)); PC(20:4(8Z,11Z,14Z,17Z)-2OH(5S,6R)/18:3(9Z,12Z,15Z)); PC(20:4(8Z,11Z,14Z,17Z)-2OH(5S,6R)/18:4(6Z,9Z,12Z,15Z)); PC(20:4(8Z,11Z,14Z,17Z)-2OH(5S,6R)/20:0); PC(20:4(8Z,11Z,14Z,17Z)-2OH(5S,6R)/20:1(11Z)); PC(20:4(8Z,11Z,14Z,17Z)-2OH(5S,6R)/20:2(11Z,14Z)); PC(20:4(8Z,11Z,14Z,17Z)-2OH(5S,6R)/20:3(5Z,8Z,11Z)); PC(20:4(8Z,11Z,14Z,17Z)-2OH(5S,6R)/20:3(8Z,11Z,14Z)); PC(20:4(8Z,11Z,14Z,17Z)-2OH(5S,6R)/20:4(5Z,8Z,11Z,14Z)); PC(20:4(8Z,11Z,14Z,17Z)-2OH(5S,6R)/20:4(8Z,11Z,14Z,17Z)); PC(20:4(8Z,11Z,14Z,17Z)-2OH(5S,6R)/20:5(5Z,8Z,11Z,14Z,17Z)); PC(20:4(8Z,11Z,14Z,17Z)-2OH(5S,6R)/22:0); PC(20:4(8Z,11Z,14Z,17Z)-2OH(5S,6R)/22:1(13Z)); PC(20:4(8Z,11Z,14Z,17Z)-2OH(5S,6R)/22:2(13Z,16Z)); PC(20:4(8Z,11Z,14Z,17Z)-2OH(5S,6R)/22:3(10Z,13Z,16Z)); PC(20:4(8Z,11Z,14Z,17Z)-2OH(5S,6R)/22:4(7Z,10Z,13Z,16Z)); PC(20:4(8Z,11Z,14Z,17Z)-2OH(5S,6R)/22:5(4Z,7Z,10Z,13Z,16Z)); PC(20:4(8Z,11Z,14Z,17Z)-2OH(5S,6R)/22:5(7Z,10Z,13Z,16Z,19Z)); PC(20:4(8Z,11Z,14Z,17Z)-2OH(5S,6R)/22:6(4Z,7Z,10Z,13Z,16Z,19Z)); PC(20:4(8Z,11Z,14Z,17Z)-2OH(5S,6R)/24:0); PC(20:4(8Z,11Z,14Z,17Z)-2OH(5S,6R)/24:1(15Z)); PC(20:4(8Z,11Z,14Z,17Z)-2OH(5S,6R)/2:0); PC(20:4(8Z,11Z,14Z,17Z)-2OH(5S,6R)/DiMe(11,3)); PC(20:4(8Z,11Z,14Z,17Z)-2OH(5S,6R)/DiMe(11,5)); PC(20:4(8Z,11Z,14Z,17Z)-2OH(5S,6R)/DiMe(13,5)); PC(20:4(8Z,11Z,14Z,17Z)-2OH(5S,6R)/DiMe(9,3)); PC(20:4(8Z,11Z,14Z,17Z)-2OH(5S,6R)/DiMe(9,5)); PC(20:4(8Z,11Z,14Z,17Z)-2OH(5S,6R)/P-16:0); PC(20:4(8Z,11Z,14Z,17Z)-2OH(5S,6R)/P-18:0); PC(20:4(8Z,11Z,14Z,17Z)-2OH(5S,6R)/P-18:1(11Z)); PC(20:4(8Z,11Z,14Z,17Z)-2OH(5S,6R)/P-18:1(9Z)); PC(20:4(8Z,11Z,14Z,17Z)/18:1(12Z)-2OH(9,10)); PC(20:4(8Z,11Z,14Z,17Z)/18:1(12Z)-O(9S,10R)); PC(20:4(8Z,11Z,14Z,17Z)/18:1(9Z)-O(12,13)); PC(20:4(8Z,11Z,14Z,17Z)/18:2(10E,12Z)+=O(9)); PC(20:4(8Z,11Z,14Z,17Z)/18:2(9Z,11E)+=O(13)); PC(20:4(8Z,11Z,14Z,17Z)/18:3(10,12,15)-OH(9)); PC(20:4(8Z,11Z,14Z,17Z)/18:3(9,11,15)-OH(13)); PC(20:4(8Z,11Z,14Z,17Z)/20:3(5Z,11Z,14Z)-O(8,9)); PC(20:4(8Z,11Z,14Z,17Z)/20:3(5Z,8Z,11Z)-O(14R,15S)); PC(20:4(8Z,11Z,14Z,17Z)/20:3(5Z,8Z,14Z)-O(11S,12R)); PC(20:4(8Z,11Z,14Z,17Z)/20:3(6,8,11)-OH(5)); PC(20:4(8Z,11Z,14Z,17Z)/20:3(8Z,11Z,14Z)-2OH(5,6)); PC(20:4(8Z,11Z,14Z,17Z)/20:3(8Z,11Z,14Z)-O(5,6)); PC(20:4(8Z,11Z,14Z,17Z)/20:4(5E,8Z,12Z,14Z)-OH(11R)); PC(20:4(8Z,11Z,14Z,17Z)/20:4(5Z,7E,11Z,14Z)-OH(9)); PC(20:4(8Z,11Z,14Z,17Z)/20:4(5Z,8Z,10E,14Z)-OH(12S)); PC(20:4(8Z,11Z,14Z,17Z)/20:4(5Z,8Z,11Z,13E)+=O(15)); PC(20:4(8Z,11Z,14Z,17Z)/20:4(5Z,8Z,11Z,13E)-OH(15S)); PC(20:4(8Z,11Z,14Z,17Z)/20:4(5Z,8Z,11Z,14Z)-OH(16R)); PC(20:4(8Z,11Z,14Z,17Z)/20:4(5Z,8Z,11Z,14Z)-OH(17)); PC(20:4(8Z,11Z,14Z,17Z)/20:4(5Z,8Z,11Z,14Z)-OH(18R)); PC(20:4(8Z,11Z,14Z,17Z)/20:4(5Z,8Z,11Z,14Z)-OH(19S)); PC(20:4(8Z,11Z,14Z,17Z)/20:4(5Z,8Z,11Z,14Z)-OH(20)); PC(20:4(8Z,11Z,14Z,17Z)/20:4(6E,8Z,11Z,13E)-2OH(5S,15S)); PC(20:4(8Z,11Z,14Z,17Z)/20:4(6E,8Z,11Z,14Z)+=O(5)); PC(20:4(8Z,11Z,14Z,17Z)/20:4(6E,8Z,11Z,14Z)-OH(5S)); PC(20:4(8Z,11Z,14Z,17Z)/20:4(6Z,8E,10E,14Z)-2OH(5S,12R)); PC(20:4(8Z,11Z,14Z,17Z)/20:4(7E,9E,11Z,13E)-3OH(5S,6R,15S)); PC(20:4(8Z,11Z,14Z,17Z)/20:4(8Z,11Z,14Z,17Z)-2OH(5S,6R)); PC(20:4(8Z,11Z,14Z,17Z)/20:5(5Z,8Z,10E,14Z,17Z)-OH(12)); PC(20:4(8Z,11Z,14Z,17Z)/20:5(5Z,8Z,11Z,14Z,16E)-OH(18)); PC(20:4(8Z,11Z,14Z,17Z)/20:5(5Z,8Z,11Z,14Z,16E)-OH(18R)); PC(20:4(8Z,11Z,14Z,17Z)/20:5(6E,8Z,11Z,14Z,17Z)-OH(5)); PC(20:4(8Z,11Z,14Z,17Z)/20:5(7Z,9Z,11E,13E,17Z)-3OH(5,6,15)); PC(20:4(8Z,11Z,14Z,17Z)/22:5(4Z,7Z,10Z,13Z,19Z)-O(16,17)); PC(20:4(8Z,11Z,14Z,17Z)/22:6(4Z,7Z,10Z,12E,16Z,19Z)-OH(14)); PC(20:4(8Z,11Z,14Z,17Z)/22:6(4Z,7Z,10Z,13E,15E,19Z)-OH(17)); PC(20:4(8Z,11Z,14Z,17Z)/22:6(4Z,7Z,11E,13Z,15E,19Z)-2OH(10S,17)); PC(20:4(8Z,11Z,14Z,17Z)/22:6(4Z,8Z,10Z,13Z,16Z,19Z)-OH(7)); PC(20:4(8Z,11Z,14Z,17Z)/22:6(5Z,7Z,10Z,13Z,16Z,19Z)-OH(4)); PC(20:4(8Z,11Z,14Z,17Z)/22:6(5Z,8E,10Z,13Z,15E,19Z)-2OH(7S, 17S)); PC(20:4(8Z,11Z,14Z,17Z)/5-iso PGF2VI); PC(20:4(8Z,11Z,14Z,17Z)/6 keto-PGF1alpha); PC(20:4(8Z,11Z,14Z,17Z)/LTE4); PC(20:4(8Z,11Z,14Z,17Z)/PGD1); PC(20:4(8Z,11Z,14Z,17Z)/PGD2); PC(20:4(8Z,11Z,14Z,17Z)/PGE1); PC(20:4(8Z,11Z,14Z,17Z)/PGE2); PC(20:4(8Z,11Z,14Z,17Z)/PGF1alpha); PC(20:4(8Z,11Z,14Z,17Z)/PGF2alpha); PC(20:4(8Z,11Z,14Z,17Z)/PGJ2); PC(20:4(8Z,11Z,14Z,17Z)/TXB2); PC(20:5(5Z,8Z,10E,14Z,17Z)-OH(12)/14:0); PC(20:5(5Z,8Z,10E,14Z,17Z)-OH(12)/14:1(9Z)); PC(20:5(5Z,8Z,10E,14Z,17Z)-OH(12)/15:0); PC(20:5(5Z,8Z,10E,14Z,17Z)-OH(12)/16:0); PC(20:5(5Z,8Z,10E,14Z,17Z)-OH(12)/16:1(9Z)); PC(20:5(5Z,8Z,10E,14Z,17Z)-OH(12)/17:0); PC(20:5(5Z,8Z,10E,14Z,17Z)-OH(12)/18:0); PC(20:5(5Z,8Z,10E,14Z,17Z)-OH(12)/18:1(11Z)); PC(20:5(5Z,8Z,10E,14Z,17Z)-OH(12)/18:1(9Z)); PC(20:5(5Z,8Z,10E,14Z,17Z)-OH(12)/18:2(9Z,12Z)); PC(20:5(5Z,8Z,10E,14Z,17Z)-OH(12)/18:3(6Z,9Z,12Z)); PC(20:5(5Z,8Z,10E,14Z,17Z)-OH(12)/18:3(9Z,12Z,15Z)); PC(20:5(5Z,8Z,10E,14Z,17Z)-OH(12)/18:4(6Z,9Z,12Z,15Z)); PC(20:5(5Z,8Z,10E,14Z,17Z)-OH(12)/20:0); PC(20:5(5Z,8Z,10E,14Z,17Z)-OH(12)/20:1(11Z)); PC(20:5(5Z,8Z,10E,14Z,17Z)-OH(12)/20:2(11Z,14Z)); PC(20:5(5Z,8Z,10E,14Z,17Z)-OH(12)/20:3(5Z,8Z,11Z)); PC(20:5(5Z,8Z,10E,14Z,17Z)-OH(12)/20:3(8Z,11Z,14Z)); PC(20:5(5Z,8Z,10E,14Z,17Z)-OH(12)/20:4(5Z,8Z,11Z,14Z)); PC(20:5(5Z,8Z,10E,14Z,17Z)-OH(12)/20:4(8Z,11Z,14Z,17Z)); PC(20:5(5Z,8Z,10E,14Z,17Z)-OH(12)/20:5(5Z,8Z,11Z,14Z,17Z)); PC(20:5(5Z,8Z,10E,14Z,17Z)-OH(12)/22:0); PC(20:5(5Z,8Z,10E,14Z,17Z)-OH(12)/22:1(13Z)); PC(20:5(5Z,8Z,10E,14Z,17Z)-OH(12)/22:2(13Z,16Z)); PC(20:5(5Z,8Z,10E,14Z,17Z)-OH(12)/22:3(10Z,13Z,16Z)); PC(20:5(5Z,8Z,10E,14Z,17Z)-OH(12)/22:4(7Z,10Z,13Z,16Z)); PC(20:5(5Z,8Z,10E,14Z,17Z)-OH(12)/22:5(4Z,7Z,10Z,13Z,16Z)); PC(20:5(5Z,8Z,10E,14Z,17Z)-OH(12)/22:5(7Z,10Z,13Z,16Z,19Z)); PC(20:5(5Z,8Z,10E,14Z,17Z)-OH(12)/22:6(4Z,7Z,10Z,13Z,16Z,19Z)); PC(20:5(5Z,8Z,10E,14Z,17Z)-OH(12)/24:0); PC(20:5(5Z,8Z,10E,14Z,17Z)-OH(12)/24:1(15Z)); PC(20:5(5Z,8Z,10E,14Z,17Z)-OH(12)/2:0); PC(20:5(5Z,8Z,10E,14Z,17Z)-OH(12)/DiMe(11,3)); PC(20:5(5Z,8Z,10E,14Z,17Z)-OH(12)/DiMe(11,5)); PC(20:5(5Z,8Z,10E,14Z,17Z)-OH(12)/DiMe(13,5)); PC(20:5(5Z,8Z,10E,14Z,17Z)-OH(12)/DiMe(9,3)); PC(20:5(5Z,8Z,10E,14Z,17Z)-OH(12)/DiMe(9,5)); PC(20:5(5Z,8Z,10E,14Z,17Z)-OH(12)/P-16:0); PC(20:5(5Z,8Z,10E,14Z,17Z)-OH(12)/P-18:0); PC(20:5(5Z,8Z,10E,14Z,17Z)-OH(12)/P-18:1(11Z)); PC(20:5(5Z,8Z,10E,14Z,17Z)-OH(12)/P-18:1(9Z)); PC(20:5(5Z,8Z,11Z,14Z,16E)-OH(18)/14:0); PC(20:5(5Z,8Z,11Z,14Z,16E)-OH(18)/14:1(9Z)); PC(20:5(5Z,8Z,11Z,14Z,16E)-OH(18)/15:0); PC(20:5(5Z,8Z,11Z,14Z,16E)-OH(18)/16:0); PC(20:5(5Z,8Z,11Z,14Z,16E)-OH(18)/16:1(9Z)); PC(20:5(5Z,8Z,11Z,14Z,16E)-OH(18)/17:0); PC(20:5(5Z,8Z,11Z,14Z,16E)-OH(18)/18:0); PC(20:5(5Z,8Z,11Z,14Z,16E)-OH(18)/18:1(11Z)); PC(20:5(5Z,8Z,11Z,14Z,16E)-OH(18)/18:1(9Z)); PC(20:5(5Z,8Z,11Z,14Z,16E)-OH(18)/18:2(9Z,12Z)); PC(20:5(5Z,8Z,11Z,14Z,16E)-OH(18)/18:3(6Z,9Z,12Z)); PC(20:5(5Z,8Z,11Z,14Z,16E)-OH(18)/18:3(9Z,12Z,15Z)); PC(20:5(5Z,8Z,11Z,14Z,16E)-OH(18)/18:4(6Z,9Z,12Z,15Z)); PC(20:5(5Z,8Z,11Z,14Z,16E)-OH(18)/20:0); PC(20:5(5Z,8Z,11Z,14Z,16E)-OH(18)/20:1(11Z)); PC(20:5(5Z,8Z,11Z,14Z,16E)-OH(18)/20:2(11Z,14Z)); PC(20:5(5Z,8Z,11Z,14Z,16E)-OH(18)/20:3(5Z,8Z,11Z)); PC(20:5(5Z,8Z,11Z,14Z,16E)-OH(18)/20:3(8Z,11Z,14Z)); PC(20:5(5Z,8Z,11Z,14Z,16E)-OH(18)/20:4(5Z,8Z,11Z,14Z)); PC(20:5(5Z,8Z,11Z,14Z,16E)-OH(18)/20:4(8Z,11Z,14Z,17Z)); PC(20:5(5Z,8Z,11Z,14Z,16E)-OH(18)/20:5(5Z,8Z,11Z,14Z,17Z)); PC(20:5(5Z,8Z,11Z,14Z,16E)-OH(18)/22:0); PC(20:5(5Z,8Z,11Z,14Z,16E)-OH(18)/22:1(13Z)); PC(20:5(5Z,8Z,11Z,14Z,16E)-OH(18)/22:2(13Z,16Z)); PC(20:5(5Z,8Z,11Z,14Z,16E)-OH(18)/22:3(10Z,13Z,16Z)); PC(20:5(5Z,8Z,11Z,14Z,16E)-OH(18)/22:4(7Z,10Z,13Z,16Z)); PC(20:5(5Z,8Z,11Z,14Z,16E)-OH(18)/22:5(4Z,7Z,10Z,13Z,16Z)); PC(20:5(5Z,8Z,11Z,14Z,16E)-OH(18)/22:5(7Z,10Z,13Z,16Z,19Z)); PC(20:5(5Z,8Z,11Z,14Z,16E)-OH(18)/22:6(4Z,7Z,10Z,13Z,16Z,19Z)); PC(20:5(5Z,8Z,11Z,14Z,16E)-OH(18)/24:0); PC(20:5(5Z,8Z,11Z,14Z,16E)-OH(18)/24:1(15Z)); PC(20:5(5Z,8Z,11Z,14Z,16E)-OH(18)/2:0); PC(20:5(5Z,8Z,11Z,14Z,16E)-OH(18)/DiMe(11,3)); PC(20:5(5Z,8Z,11Z,14Z,16E)-OH(18)/DiMe(11,5)); PC(20:5(5Z,8Z,11Z,14Z,16E)-OH(18)/DiMe(13,5)); PC(20:5(5Z,8Z,11Z,14Z,16E)-OH(18)/DiMe(9,3)); PC(20:5(5Z,8Z,11Z,14Z,16E)-OH(18)/DiMe(9,5)); PC(20:5(5Z,8Z,11Z,14Z,16E)-OH(18)/P-16:0); PC(20:5(5Z,8Z,11Z,14Z,16E)-OH(18)/P-18:0); PC(20:5(5Z,8Z,11Z,14Z,16E)-OH(18)/P-18:1(11Z)); PC(20:5(5Z,8Z,11Z,14Z,16E)-OH(18)/P-18:1(9Z)); PC(20:5(5Z,8Z,11Z,14Z,16E)-OH(18R)/14:0); PC(20:5(5Z,8Z,11Z,14Z,16E)-OH(18R)/14:1(9Z)); PC(20:5(5Z,8Z,11Z,14Z,16E)-OH(18R)/15:0); PC(20:5(5Z,8Z,11Z,14Z,16E)-OH(18R)/16:0); PC(20:5(5Z,8Z,11Z,14Z,16E)-OH(18R)/16:1(9Z)); PC(20:5(5Z,8Z,11Z,14Z,16E)-OH(18R)/17:0); PC(20:5(5Z,8Z,11Z,14Z,16E)-OH(18R)/18:0); PC(20:5(5Z,8Z,11Z,14Z,16E)-OH(18R)/18:1(11Z)); PC(20:5(5Z,8Z,11Z,14Z,16E)-OH(18R)/18:1(9Z)); PC(20:5(5Z,8Z,11Z,14Z,16E)-OH(18R)/18:2(9Z,12Z)); PC(20:5(5Z,8Z,11Z,14Z,16E)-OH(18R)/18:3(6Z,9Z,12Z)); PC(20:5(5Z,8Z,11Z,14Z,16E)-OH(18R)/18:3(9Z,12Z,15Z)); PC(20:5(5Z,8Z,11Z,14Z,16E)-OH(18R)/18:4(6Z,9Z,12Z,15Z)); PC(20:5(5Z,8Z,11Z,14Z,16E)-OH(18R)/20:0); PC(20:5(5Z,8Z,11Z,14Z,16E)-OH(18R)/20:1(11Z)); PC(20:5(5Z,8Z,11Z,14Z,16E)-OH(18R)/20:2(11Z,14Z)); PC(20:5(5Z,8Z,11Z,14Z,16E)-OH(18R)/20:3(5Z,8Z,11Z)); PC(20:5(5Z,8Z,11Z,14Z,16E)-OH(18R)/20:3(8Z,11Z,14Z)); PC(20:5(5Z,8Z,11Z,14Z,16E)-OH(18R)/20:4(5Z,8Z,11Z,14Z)); PC(20:5(5Z,8Z,11Z,14Z,16E)-OH(18R)/20:4(8Z,11Z,14Z,17Z)); PC(20:5(5Z,8Z,11Z,14Z,16E)-OH(18R)/20:5(5Z,8Z,11Z,14Z,17Z)); PC(20:5(5Z,8Z,11Z,14Z,16E)-OH(18R)/22:0); PC(20:5(5Z,8Z,11Z,14Z,16E)-OH(18R)/22:1(13Z)); PC(20:5(5Z,8Z,11Z,14Z,16E)-OH(18R)/22:2(13Z,16Z)); PC(20:5(5Z,8Z,11Z,14Z,16E)-OH(18R)/22:3(10Z,13Z,16Z)); PC(20:5(5Z,8Z,11Z,14Z,16E)-OH(18R)/22:4(7Z,10Z,13Z,16Z)); PC(20:5(5Z,8Z,11Z,14Z,16E)-OH(18R)/22:5(4Z,7Z,10Z,13Z,16Z)); PC(20:5(5Z,8Z,11Z,14Z,16E)-OH(18R)/22:5(7Z,10Z,13Z,16Z,19Z)); PC(20:5(5Z,8Z,11Z,14Z,16E)-OH(18R)/22:6(4Z,7Z,10Z,13Z,16Z,19Z)); PC(20:5(5Z,8Z,11Z,14Z,16E)-OH(18R)/24:0); PC(20:5(5Z,8Z,11Z,14Z,16E)-OH(18R)/24:1(15Z)); PC(20:5(5Z,8Z,11Z,14Z,16E)-OH(18R)/2:0); PC(20:5(5Z,8Z,11Z,14Z,16E)-OH(18R)/DiMe(11,3)); PC(20:5(5Z,8Z,11Z,14Z,16E)-OH(18R)/DiMe(11,5)); PC(20:5(5Z,8Z,11Z,14Z,16E)-OH(18R)/DiMe(13,5)); PC(20:5(5Z,8Z,11Z,14Z,16E)-OH(18R)/DiMe(9,3)); PC(20:5(5Z,8Z,11Z,14Z,16E)-OH(18R)/DiMe(9,5)); PC(20:5(5Z,8Z,11Z,14Z,16E)-OH(18R)/P-16:0); PC(20:5(5Z,8Z,11Z,14Z,16E)-OH(18R)/P-18:0); PC(20:5(5Z,8Z,11Z,14Z,16E)-OH(18R)/P-18:1(11Z)); PC(20:5(5Z,8Z,11Z,14Z,16E)-OH(18R)/P-18:1(9Z)); PC(20:5(5Z,8Z,11Z,14Z,17Z)/18:1(12Z)-2OH(9,10)); PC(20:5(5Z,8Z,11Z,14Z,17Z)/18:1(12Z)-O(9S,10R)); PC(20:5(5Z,8Z,11Z,14Z,17Z)/18:1(9Z)-O(12,13)); PC(20:5(5Z,8Z,11Z,14Z,17Z)/18:2(10E,12Z)+=O(9)); PC(20:5(5Z,8Z,11Z,14Z,17Z)/18:2(9Z,11E)+=O(13)); PC(20:5(5Z,8Z,11Z,14Z,17Z)/18:3(10,12,15)-OH(9)); PC(20:5(5Z,8Z,11Z,14Z,17Z)/18:3(9,11,15)-OH(13)); PC(20:5(5Z,8Z,11Z,14Z,17Z)/20:3(5Z,11Z,14Z)-O(8,9)); PC(20:5(5Z,8Z,11Z,14Z,17Z)/20:3(5Z,8Z,11Z)-O(14R,15S)); PC(20:5(5Z,8Z,11Z,14Z,17Z)/20:3(5Z,8Z,14Z)-O(11S,12R)); PC(20:5(5Z,8Z,11Z,14Z,17Z)/20:3(6,8,11)-OH(5)); PC(20:5(5Z,8Z,11Z,14Z,17Z)/20:3(8Z,11Z,14Z)-2OH(5,6)); PC(20:5(5Z,8Z,11Z,14Z,17Z)/20:3(8Z,11Z,14Z)-O(5,6)); PC(20:5(5Z,8Z,11Z,14Z,17Z)/20:4(5E,8Z,12Z,14Z)-OH(11R)); PC(20:5(5Z,8Z,11Z,14Z,17Z)/20:4(5Z,7E,11Z,14Z)-OH(9)); PC(20:5(5Z,8Z,11Z,14Z,17Z)/20:4(5Z,8Z,10E,14Z)-OH(12S)); PC(20:5(5Z,8Z,11Z,14Z,17Z)/20:4(5Z,8Z,11Z,13E)+=O(15)); PC(20:5(5Z,8Z,11Z,14Z,17Z)/20:4(5Z,8Z,11Z,13E)-OH(15S)); PC(20:5(5Z,8Z,11Z,14Z,17Z)/20:4(5Z,8Z,11Z,14Z)-OH(16R)); PC(20:5(5Z,8Z,11Z,14Z,17Z)/20:4(5Z,8Z,11Z,14Z)-OH(17)); PC(20:5(5Z,8Z,11Z,14Z,17Z)/20:4(5Z,8Z,11Z,14Z)-OH(18R)); PC(20:5(5Z,8Z,11Z,14Z,17Z)/20:4(5Z,8Z,11Z,14Z)-OH(19S)); PC(20:5(5Z,8Z,11Z,14Z,17Z)/20:4(5Z,8Z,11Z,14Z)-OH(20)); PC(20:5(5Z,8Z,11Z,14Z,17Z)/20:4(6E,8Z,11Z,13E)-2OH(5S,15S)); PC(20:5(5Z,8Z,11Z,14Z,17Z)/20:4(6E,8Z,11Z,14Z)+=O(5)); PC(20:5(5Z,8Z,11Z,14Z,17Z)/20:4(6E,8Z,11Z,14Z)-OH(5S)); PC(20:5(5Z,8Z,11Z,14Z,17Z)/20:4(6Z,8E,10E,14Z)-2OH(5S,12R)); PC(20:5(5Z,8Z,11Z,14Z,17Z)/20:4(7E,9E,11Z,13E)-3OH(5S,6R,15S)); PC(20:5(5Z,8Z,11Z,14Z,17Z)/20:4(8Z,11Z,14Z,17Z)-2OH(5S,6R)); PC(20:5(5Z,8Z,11Z,14Z,17Z)/20:5(5Z,8Z,10E,14Z,17Z)-OH(12)); PC(20:5(5Z,8Z,11Z,14Z,17Z)/20:5(5Z,8Z,11Z,14Z,16E)-OH(18)); PC(20:5(5Z,8Z,11Z,14Z,17Z)/20:5(5Z,8Z,11Z,14Z,16E)-OH(18R)); PC(20:5(5Z,8Z,11Z,14Z,17Z)/20:5(6E,8Z,11Z,14Z,17Z)-OH(5)); PC(20:5(5Z,8Z,11Z,14Z,17Z)/20:5(7Z,9Z,11E,13E,17Z)-3OH(5,6,15)); PC(20:5(5Z,8Z,11Z,14Z,17Z)/22:5(4Z,7Z,10Z,13Z,19Z)-O(16,17)); PC(20:5(5Z,8Z,11Z,14Z,17Z)/22:6(4Z,7Z,10Z,12E,16Z,19Z)-OH(14)); PC(20:5(5Z,8Z,11Z,14Z,17Z)/22:6(4Z,7Z,10Z,13E,15E,19Z)-OH(17)); PC(20:5(5Z,8Z,11Z,14Z,17Z)/22:6(4Z,7Z,11E,13Z,15E,19Z)-2OH(10S,17)); PC(20:5(5Z,8Z,11Z,14Z,17Z)/22:6(4Z,8Z,10Z,13Z,16Z,19Z)-OH(7)); PC(20:5(5Z,8Z,11Z,14Z,17Z)/22:6(5Z,7Z,10Z,13Z,16Z,19Z)-OH(4)); PC(20:5(5Z,8Z,11Z,14Z,17Z)/22:6(5Z,8E,10Z,13Z,15E,19Z)-2OH(7S, 17S)); PC(20:5(5Z,8Z,11Z,14Z,17Z)/5-iso PGF2VI); PC(20:5(5Z,8Z,11Z,14Z,17Z)/6 keto-PGF1alpha); PC(20:5(5Z,8Z,11Z,14Z,17Z)/LTE4); PC(20:5(5Z,8Z,11Z,14Z,17Z)/PGD1); PC(20:5(5Z,8Z,11Z,14Z,17Z)/PGD2); PC(20:5(5Z,8Z,11Z,14Z,17Z)/PGE1); PC(20:5(5Z,8Z,11Z,14Z,17Z)/PGE2); PC(20:5(5Z,8Z,11Z,14Z,17Z)/PGF1alpha); PC(20:5(5Z,8Z,11Z,14Z,17Z)/PGF2alpha); PC(20:5(5Z,8Z,11Z,14Z,17Z)/PGJ2); PC(20:5(5Z,8Z,11Z,14Z,17Z)/TXB2); PC(20:5(6E,8Z,11Z,14Z,17Z)-OH(5)/14:0); PC(20:5(6E,8Z,11Z,14Z,17Z)-OH(5)/14:1(9Z)); PC(20:5(6E,8Z,11Z,14Z,17Z)-OH(5)/15:0); PC(20:5(6E,8Z,11Z,14Z,17Z)-OH(5)/16:0); PC(20:5(6E,8Z,11Z,14Z,17Z)-OH(5)/16:1(9Z)); PC(20:5(6E,8Z,11Z,14Z,17Z)-OH(5)/17:0); PC(20:5(6E,8Z,11Z,14Z,17Z)-OH(5)/18:0); PC(20:5(6E,8Z,11Z,14Z,17Z)-OH(5)/18:1(11Z)); PC(20:5(6E,8Z,11Z,14Z,17Z)-OH(5)/18:1(9Z)); PC(20:5(6E,8Z,11Z,14Z,17Z)-OH(5)/18:2(9Z,12Z)); PC(20:5(6E,8Z,11Z,14Z,17Z)-OH(5)/18:3(6Z,9Z,12Z)); PC(20:5(6E,8Z,11Z,14Z,17Z)-OH(5)/18:3(9Z,12Z,15Z)); PC(20:5(6E,8Z,11Z,14Z,17Z)-OH(5)/18:4(6Z,9Z,12Z,15Z)); PC(20:5(6E,8Z,11Z,14Z,17Z)-OH(5)/20:0); PC(20:5(6E,8Z,11Z,14Z,17Z)-OH(5)/20:1(11Z)); PC(20:5(6E,8Z,11Z,14Z,17Z)-OH(5)/20:2(11Z,14Z)); PC(20:5(6E,8Z,11Z,14Z,17Z)-OH(5)/20:3(5Z,8Z,11Z)); PC(20:5(6E,8Z,11Z,14Z,17Z)-OH(5)/20:3(8Z,11Z,14Z)); PC(20:5(6E,8Z,11Z,14Z,17Z)-OH(5)/20:4(5Z,8Z,11Z,14Z)); PC(20:5(6E,8Z,11Z,14Z,17Z)-OH(5)/20:4(8Z,11Z,14Z,17Z)); PC(20:5(6E,8Z,11Z,14Z,17Z)-OH(5)/20:5(5Z,8Z,11Z,14Z,17Z)); PC(20:5(6E,8Z,11Z,14Z,17Z)-OH(5)/22:0); PC(20:5(6E,8Z,11Z,14Z,17Z)-OH(5)/22:1(13Z)); PC(20:5(6E,8Z,11Z,14Z,17Z)-OH(5)/22:2(13Z,16Z)); PC(20:5(6E,8Z,11Z,14Z,17Z)-OH(5)/22:3(10Z,13Z,16Z)); PC(20:5(6E,8Z,11Z,14Z,17Z)-OH(5)/22:4(7Z,10Z,13Z,16Z)); PC(20:5(6E,8Z,11Z,14Z,17Z)-OH(5)/22:5(4Z,7Z,10Z,13Z,16Z)); PC(20:5(6E,8Z,11Z,14Z,17Z)-OH(5)/22:5(7Z,10Z,13Z,16Z,19Z)); PC(20:5(6E,8Z,11Z,14Z,17Z)-OH(5)/22:6(4Z,7Z,10Z,13Z,16Z,19Z)); PC(20:5(6E,8Z,11Z,14Z,17Z)-OH(5)/24:0); PC(20:5(6E,8Z,11Z,14Z,17Z)-OH(5)/24:1(15Z)); PC(20:5(6E,8Z,11Z,14Z,17Z)-OH(5)/2:0); PC(20:5(6E,8Z,11Z,14Z,17Z)-OH(5)/DiMe(11,3)); PC(20:5(6E,8Z,11Z,14Z,17Z)-OH(5)/DiMe(11,5)); PC(20:5(6E,8Z,11Z,14Z,17Z)-OH(5)/DiMe(13,5)); PC(20:5(6E,8Z,11Z,14Z,17Z)-OH(5)/DiMe(9,3)); PC(20:5(6E,8Z,11Z,14Z,17Z)-OH(5)/DiMe(9,5)); PC(20:5(6E,8Z,11Z,14Z,17Z)-OH(5)/P-16:0); PC(20:5(6E,8Z,11Z,14Z,17Z)-OH(5)/P-18:0); PC(20:5(6E,8Z,11Z,14Z,17Z)-OH(5)/P-18:1(11Z)); PC(20:5(6E,8Z,11Z,14Z,17Z)-OH(5)/P-18:1(9Z)); PC(20:5(7Z,9Z,11E,13E,17Z)-3OH(5,6,15)/14:0); PC(20:5(7Z,9Z,11E,13E,17Z)-3OH(5,6,15)/14:1(9Z)); PC(20:5(7Z,9Z,11E,13E,17Z)-3OH(5,6,15)/15:0); PC(20:5(7Z,9Z,11E,13E,17Z)-3OH(5,6,15)/16:0); PC(20:5(7Z,9Z,11E,13E,17Z)-3OH(5,6,15)/16:1(9Z)); PC(20:5(7Z,9Z,11E,13E,17Z)-3OH(5,6,15)/17:0); PC(20:5(7Z,9Z,11E,13E,17Z)-3OH(5,6,15)/18:0); PC(20:5(7Z,9Z,11E,13E,17Z)-3OH(5,6,15)/18:1(11Z)); PC(20:5(7Z,9Z,11E,13E,17Z)-3OH(5,6,15)/18:1(9Z)); PC(20:5(7Z,9Z,11E,13E,17Z)-3OH(5,6,15)/18:2(9Z,12Z)); PC(20:5(7Z,9Z,11E,13E,17Z)-3OH(5,6,15)/18:3(6Z,9Z,12Z)); PC(20:5(7Z,9Z,11E,13E,17Z)-3OH(5,6,15)/18:3(9Z,12Z,15Z)); PC(20:5(7Z,9Z,11E,13E,17Z)-3OH(5,6,15)/18:4(6Z,9Z,12Z,15Z)); PC(20:5(7Z,9Z,11E,13E,17Z)-3OH(5,6,15)/20:0); PC(20:5(7Z,9Z,11E,13E,17Z)-3OH(5,6,15)/20:1(11Z)); PC(20:5(7Z,9Z,11E,13E,17Z)-3OH(5,6,15)/20:2(11Z,14Z)); PC(20:5(7Z,9Z,11E,13E,17Z)-3OH(5,6,15)/20:3(5Z,8Z,11Z)); PC(20:5(7Z,9Z,11E,13E,17Z)-3OH(5,6,15)/20:3(8Z,11Z,14Z)); PC(20:5(7Z,9Z,11E,13E,17Z)-3OH(5,6,15)/20:4(5Z,8Z,11Z,14Z)); PC(20:5(7Z,9Z,11E,13E,17Z)-3OH(5,6,15)/20:4(8Z,11Z,14Z,17Z)); PC(20:5(7Z,9Z,11E,13E,17Z)-3OH(5,6,15)/20:5(5Z,8Z,11Z,14Z,17Z)); PC(20:5(7Z,9Z,11E,13E,17Z)-3OH(5,6,15)/22:0); PC(20:5(7Z,9Z,11E,13E,17Z)-3OH(5,6,15)/22:1(13Z)); PC(20:5(7Z,9Z,11E,13E,17Z)-3OH(5,6,15)/22:2(13Z,16Z)); PC(20:5(7Z,9Z,11E,13E,17Z)-3OH(5,6,15)/22:3(10Z,13Z,16Z)); PC(20:5(7Z,9Z,11E,13E,17Z)-3OH(5,6,15)/22:4(7Z,10Z,13Z,16Z)); PC(20:5(7Z,9Z,11E,13E,17Z)-3OH(5,6,15)/22:5(4Z,7Z,10Z,13Z,16Z)); PC(20:5(7Z,9Z,11E,13E,17Z)-3OH(5,6,15)/22:5(7Z,10Z,13Z,16Z,19Z)); PC(20:5(7Z,9Z,11E,13E,17Z)-3OH(5,6,15)/22:6(4Z,7Z,10Z,13Z,16Z,19Z)); PC(20:5(7Z,9Z,11E,13E,17Z)-3OH(5,6,15)/24:0); PC(20:5(7Z,9Z,11E,13E,17Z)-3OH(5,6,15)/24:1(15Z)); PC(20:5(7Z,9Z,11E,13E,17Z)-3OH(5,6,15)/2:0)